Galactose metabolism in an organism or community that the file does not name
Subsystem of CL_bin_1_pep (JianfengLiu1/Biohydrogen_GEMs_iMeta), a genome-scale metabolic model of an organism or community that the file does not name. It holds 4 reactions and 2 genes.
The model file names no subsystems; reactions are grouped by the subsystem or pathway that their identifiers have in BiGG, VMH, KEGG or MetaCyc, so a group may be only a fragment of its pathway.

- CTP + D-Tagatose 6-phosphate => CDP + H+ + D-Tagatose 1,6-biphosphate in the cytosol. CT6PT, encoded by CL_bin_1_GM000926.
- Beta D-Galactose => D-Galactose in the cytosol. Aldose 1-epimerase (galactose) (EC 5.1.3.3), encoded by CL_bin_1_GM000081.
- Alpha-D-Galactose 1-phosphate + H+ + UTP <=> Diphosphate + UDPgalactose in the cytosol. Galactose 1 phosphate uridylyltransferase (EC 2.7.7.10, 2.7.7.64), no gene assigned.
- D-Tagatose 6-phosphate + UTP => H+ + D-Tagatose 1,6-biphosphate + UDP in the cytosol. UT6PT, encoded by CL_bin_1_GM000926.